A KEGG organism pathway
Organism: Neofusicoccum parvum (Eukaryotes > Fungi > Ascomycetes > Dothideomycetes)
Derived from the reference map by orthology, which does not show that the pathway is active here.

[Reaction sequence 1]
Step 1: Nitrate => Nitrite. Nitrite + NAD+ + H2O <=> Nitrate + NADH + H+ (R00794, EC 1.7.1.1, 1.7.1.2). Catalysed by nitrate reductase (NAD(P)H): UCRNP2_1295, UCRNP2_9098. Alternatively: Nitrite + NADP+ + H2O <=> Nitrate + NADPH + H+ (R00796, EC 1.7.1.2, 1.7.1.3). Catalysed by nitrate reductase (NAD(P)H): UCRNP2_1295, UCRNP2_9098.
Step 2: Nitrite => Ammonia. Ammonia + 3 NAD+ + 2 H2O <=> Nitrite + 3 NADH + 3 H+ (R00787, EC 1.7.1.4). Catalysed by nitrite reductase (NAD(P)H): UCRNP2_1294. Alternatively: Ammonia + 3 NADP+ + 2 H2O <=> Nitrite + 3 NADPH + 3 H+ (R00789, EC 1.7.1.4). Catalysed by nitrite reductase (NAD(P)H): UCRNP2_1294.

This pathway is Nitrogen cycle - Neofusicoccum parvum.
KEGG pathway npa01310
Class: Pathway map

[Modules complete in this genome]
* Assimilatory nitrate reduction, nitrate => ammonia (M00531)
